Pathway: Fatty acid degradation - Alteromonas mediterranea U7
KEGG pathway amae00071
Organism: Alteromonas mediterranea U7 (Prokaryotes > Bacteria > other Gammaproteobacteria > Alteromonas)
Derived from the reference map by orthology, which does not show that the pathway is active here.
Class: Metabolism > Lipid metabolism

[beta-Oxidation (module M00087, complete in this genome)]
1. Palmitoyl-CoA => trans-Hexadec-2-enoyl-CoA. Palmitoyl-CoA + FAD <=> trans-Hexadec-2-enoyl-CoA + FADH2 (R01279, EC 1.3.8.7, 1.3.99.-). Catalysed by acyl-CoA dehydrogenase: I876_11455, I876_00575; acyl-CoA dehydrogenase: fadE (I876_10945), I876_13840.
2. trans-Hexadec-2-enoyl-CoA <=> (S)-3-Hydroxyhexadecanoyl-CoA. (S)-3-Hydroxyhexadecanoyl-CoA <=> trans-Hexadec-2-enoyl-CoA + H2O (R04738, EC 4.2.1.17). Catalysed by 3-hydroxyacyl-CoA dehydrogenase / enoyl-CoA hydratase / 3-hydroxybutyryl-CoA epimerase: fadJ (I876_06240); 3-hydroxyacyl-CoA dehydrogenase / enoyl-CoA hydratase / 3-hydroxybutyryl-CoA epimerase / enoyl-CoA isomerase: fadB (I876_03035).
3. (S)-3-Hydroxyhexadecanoyl-CoA <=> 3-Oxopalmitoyl-CoA. (S)-3-Hydroxyhexadecanoyl-CoA + NAD+ <=> 3-Oxopalmitoyl-CoA + NADH + H+ (R04737, EC 1.1.1.35). Catalysed by 3-hydroxyacyl-CoA dehydrogenase / enoyl-CoA hydratase / 3-hydroxybutyryl-CoA epimerase: fadJ; 3-hydroxyacyl-CoA dehydrogenase / enoyl-CoA hydratase / 3-hydroxybutyryl-CoA epimerase / enoyl-CoA isomerase: fadB; 3-hydroxyacyl-CoA dehydrogenase: I876_08360.
4. 3-Oxopalmitoyl-CoA <=> Tetradecanoyl-CoA + Acetyl-CoA. Tetradecanoyl-CoA + Acetyl-CoA <=> CoA + 3-Oxopalmitoyl-CoA (R03991, EC 2.3.1.16). Catalysed by acetyl-CoA acyltransferase: I876_08365, fadI (I876_06235), fadA (I876_03030).
5. Tetradecanoyl-CoA => trans-Tetradec-2-enoyl-CoA. Tetradecanoyl-CoA + FAD <=> trans-Tetradec-2-enoyl-CoA + FADH2 (R03990, EC 1.3.8.7, 1.3.99.-). Catalysed by acyl-CoA dehydrogenase: I876_11455, I876_00575; acyl-CoA dehydrogenase: fadE, I876_13840.
6. trans-Tetradec-2-enoyl-CoA <=> (S)-3-Hydroxytetradecanoyl-CoA. (S)-3-Hydroxytetradecanoyl-CoA <=> trans-Tetradec-2-enoyl-CoA + H2O (R04740, EC 4.2.1.17). Catalysed by 3-hydroxyacyl-CoA dehydrogenase / enoyl-CoA hydratase / 3-hydroxybutyryl-CoA epimerase: fadJ; 3-hydroxyacyl-CoA dehydrogenase / enoyl-CoA hydratase / 3-hydroxybutyryl-CoA epimerase / enoyl-CoA isomerase: fadB.
7. (S)-3-Hydroxytetradecanoyl-CoA <=> 3-Oxotetradecanoyl-CoA. (S)-3-Hydroxytetradecanoyl-CoA + NAD+ <=> 3-Oxotetradecanoyl-CoA + NADH (R04739, EC 1.1.1.35). Catalysed by 3-hydroxyacyl-CoA dehydrogenase / enoyl-CoA hydratase / 3-hydroxybutyryl-CoA epimerase: fadJ; 3-hydroxyacyl-CoA dehydrogenase / enoyl-CoA hydratase / 3-hydroxybutyryl-CoA epimerase / enoyl-CoA isomerase: fadB; 3-hydroxyacyl-CoA dehydrogenase: I876_08360.
8. 3-Oxotetradecanoyl-CoA <=> Lauroyl-CoA + Acetyl-CoA. Lauroyl-CoA + Acetyl-CoA <=> CoA + 3-Oxotetradecanoyl-CoA (R03858, EC 2.3.1.16). Catalysed by acetyl-CoA acyltransferase: I876_08365, fadI, fadA.
9. Lauroyl-CoA => 2-trans-Dodecenoyl-CoA. Lauroyl-CoA + FAD <=> 2-trans-Dodecenoyl-CoA + FADH2 (R03857, EC 1.3.8.7, 1.3.99.-). Catalysed by acyl-CoA dehydrogenase: I876_11455, I876_00575; acyl-CoA dehydrogenase: fadE, I876_13840.
10. 2-trans-Dodecenoyl-CoA <=> (S)-3-Hydroxydodecanoyl-CoA. (S)-3-Hydroxydodecanoyl-CoA <=> 2-trans-Dodecenoyl-CoA + H2O (R04170, EC 4.2.1.17). Catalysed by 3-hydroxyacyl-CoA dehydrogenase / enoyl-CoA hydratase / 3-hydroxybutyryl-CoA epimerase: fadJ; 3-hydroxyacyl-CoA dehydrogenase / enoyl-CoA hydratase / 3-hydroxybutyryl-CoA epimerase / enoyl-CoA isomerase: fadB.
11. (S)-3-Hydroxydodecanoyl-CoA <=> 3-Oxododecanoyl-CoA. (S)-3-Hydroxydodecanoyl-CoA + NAD+ <=> 3-Oxododecanoyl-CoA + NADH + H+ (R04741, EC 1.1.1.35). Catalysed by 3-hydroxyacyl-CoA dehydrogenase / enoyl-CoA hydratase / 3-hydroxybutyryl-CoA epimerase: fadJ; 3-hydroxyacyl-CoA dehydrogenase / enoyl-CoA hydratase / 3-hydroxybutyryl-CoA epimerase / enoyl-CoA isomerase: fadB; 3-hydroxyacyl-CoA dehydrogenase: I876_08360.
12. 3-Oxododecanoyl-CoA <=> Decanoyl-CoA + Acetyl-CoA. Decanoyl-CoA + Acetyl-CoA <=> CoA + 3-Oxododecanoyl-CoA (R04742, EC 2.3.1.16). Catalysed by acetyl-CoA acyltransferase: I876_08365, fadI, fadA.
13. Decanoyl-CoA => trans-Dec-2-enoyl-CoA. Decanoyl-CoA + FAD <=> trans-Dec-2-enoyl-CoA + FADH2 (R04754, EC 1.3.8.7, 1.3.99.-). Catalysed by acyl-CoA dehydrogenase: I876_11455, I876_00575; acyl-CoA dehydrogenase: fadE, I876_13840.
14. trans-Dec-2-enoyl-CoA <=> (S)-Hydroxydecanoyl-CoA. (S)-Hydroxydecanoyl-CoA <=> trans-Dec-2-enoyl-CoA + H2O (R04744, EC 4.2.1.17). Catalysed by 3-hydroxyacyl-CoA dehydrogenase / enoyl-CoA hydratase / 3-hydroxybutyryl-CoA epimerase: fadJ; 3-hydroxyacyl-CoA dehydrogenase / enoyl-CoA hydratase / 3-hydroxybutyryl-CoA epimerase / enoyl-CoA isomerase: fadB.
15. (S)-Hydroxydecanoyl-CoA <=> 3-Oxodecanoyl-CoA. (S)-Hydroxydecanoyl-CoA + NAD+ <=> 3-Oxodecanoyl-CoA + NADH + H+ (R04743, EC 1.1.1.35). Catalysed by 3-hydroxyacyl-CoA dehydrogenase: I876_08360.
16. 3-Oxodecanoyl-CoA <=> Octanoyl-CoA + Acetyl-CoA. Octanoyl-CoA + Acetyl-CoA <=> CoA + 3-Oxodecanoyl-CoA (R03778, EC 2.3.1.16). Catalysed by acetyl-CoA acyltransferase: I876_08365, fadI, fadA.
17. Octanoyl-CoA => trans-Oct-2-enoyl-CoA. Octanoyl-CoA + FAD <=> trans-Oct-2-enoyl-CoA + FADH2 (R03777, EC 1.3.8.7, 1.3.99.-). Catalysed by acyl-CoA dehydrogenase: I876_11455, I876_00575; acyl-CoA dehydrogenase: fadE, I876_13840.
18. trans-Oct-2-enoyl-CoA <=> (S)-3-Hydroxyoctanoyl-CoA. (S)-3-Hydroxyoctanoyl-CoA <=> trans-Oct-2-enoyl-CoA + H2O (R04746, EC 4.2.1.17). Catalysed by 3-hydroxyacyl-CoA dehydrogenase / enoyl-CoA hydratase / 3-hydroxybutyryl-CoA epimerase: fadJ; 3-hydroxyacyl-CoA dehydrogenase / enoyl-CoA hydratase / 3-hydroxybutyryl-CoA epimerase / enoyl-CoA isomerase: fadB.
19. (S)-3-Hydroxyoctanoyl-CoA <=> 3-Oxooctanoyl-CoA. (S)-3-Hydroxyoctanoyl-CoA + NAD+ <=> 3-Oxooctanoyl-CoA + NADH + H+ (R04745, EC 1.1.1.35). Catalysed by 3-hydroxyacyl-CoA dehydrogenase / enoyl-CoA hydratase / 3-hydroxybutyryl-CoA epimerase: fadJ; 3-hydroxyacyl-CoA dehydrogenase / enoyl-CoA hydratase / 3-hydroxybutyryl-CoA epimerase / enoyl-CoA isomerase: fadB; 3-hydroxyacyl-CoA dehydrogenase: I876_08360.
20. 3-Oxooctanoyl-CoA <=> Hexanoyl-CoA + Acetyl-CoA. Hexanoyl-CoA + Acetyl-CoA <=> CoA + 3-Oxooctanoyl-CoA (R04747, EC 2.3.1.16). Catalysed by acetyl-CoA acyltransferase: I876_08365, fadI, fadA.
21. Hexanoyl-CoA => trans-Hex-2-enoyl-CoA. Hexanoyl-CoA + FAD <=> trans-Hex-2-enoyl-CoA + FADH2 (R04751, EC 1.3.8.7, 1.3.99.-). Catalysed by acyl-CoA dehydrogenase: I876_11455, I876_00575; acyl-CoA dehydrogenase: fadE, I876_13840.
22. trans-Hex-2-enoyl-CoA <=> (S)-Hydroxyhexanoyl-CoA. (S)-Hydroxyhexanoyl-CoA <=> trans-Hex-2-enoyl-CoA + H2O (R04749, EC 4.2.1.17). Catalysed by 3-hydroxyacyl-CoA dehydrogenase / enoyl-CoA hydratase / 3-hydroxybutyryl-CoA epimerase: fadJ; 3-hydroxyacyl-CoA dehydrogenase / enoyl-CoA hydratase / 3-hydroxybutyryl-CoA epimerase / enoyl-CoA isomerase: fadB.
23. (S)-Hydroxyhexanoyl-CoA <=> 3-Oxohexanoyl-CoA. (S)-Hydroxyhexanoyl-CoA + NAD+ <=> 3-Oxohexanoyl-CoA + NADH + H+ (R04748, EC 1.1.1.35). Catalysed by 3-hydroxyacyl-CoA dehydrogenase / enoyl-CoA hydratase / 3-hydroxybutyryl-CoA epimerase: fadJ; 3-hydroxyacyl-CoA dehydrogenase / enoyl-CoA hydratase / 3-hydroxybutyryl-CoA epimerase / enoyl-CoA isomerase: fadB; 3-hydroxyacyl-CoA dehydrogenase: I876_08360.
24. 3-Oxohexanoyl-CoA <=> Butanoyl-CoA + Acetyl-CoA. Acetyl-CoA + Butanoyl-CoA <=> CoA + 3-Oxohexanoyl-CoA (R01177, EC 2.3.1.16, 2.3.1.9). Catalysed by acetyl-CoA C-acetyltransferase: I876_08365, I876_08020; acetyl-CoA acyltransferase: I876_08365, fadI, fadA.
25. Butanoyl-CoA => Crotonoyl-CoA. Butanoyl-CoA + FAD <=> FADH2 + Crotonoyl-CoA (R01175, EC 1.3.8.7, 1.3.99.-). Catalysed by acyl-CoA dehydrogenase: I876_11455, I876_00575; acyl-CoA dehydrogenase: fadE, I876_13840.
26. Crotonoyl-CoA <=> (S)-3-Hydroxybutanoyl-CoA. (S)-3-Hydroxybutanoyl-CoA <=> Crotonoyl-CoA + H2O (R03026, EC 4.2.1.17). Catalysed by 3-hydroxyacyl-CoA dehydrogenase / enoyl-CoA hydratase / 3-hydroxybutyryl-CoA epimerase: fadJ; 3-hydroxyacyl-CoA dehydrogenase / enoyl-CoA hydratase / 3-hydroxybutyryl-CoA epimerase / enoyl-CoA isomerase: fadB.
27. (S)-3-Hydroxybutanoyl-CoA <=> Acetoacetyl-CoA. (S)-3-Hydroxybutanoyl-CoA + NAD+ <=> Acetoacetyl-CoA + NADH + H+ (R01975, EC 1.1.1.35). Catalysed by 3-hydroxyacyl-CoA dehydrogenase / enoyl-CoA hydratase / 3-hydroxybutyryl-CoA epimerase: fadJ; 3-hydroxyacyl-CoA dehydrogenase / enoyl-CoA hydratase / 3-hydroxybutyryl-CoA epimerase / enoyl-CoA isomerase: fadB; 3-hydroxyacyl-CoA dehydrogenase: I876_08360.
28. Acetoacetyl-CoA <=> Acetyl-CoA. 2 Acetyl-CoA <=> CoA + Acetoacetyl-CoA (R00238, EC 2.3.1.16, 2.3.1.9). Catalysed by acetyl-CoA C-acetyltransferase: I876_08365, I876_08020; acetyl-CoA acyltransferase: I876_08365, fadI, fadA.

[Further reactions]
* Hexadecanoic acid <=> Palmitoyl-CoA. ATP + Hexadecanoic acid + CoA <=> AMP + Palmitoyl-CoA + Diphosphate (R01280, EC 6.2.1.3). Catalysed by long-chain-fatty-acid---CoA ligase: I876_12350, I876_12590, I876_03715, I876_11640.
* (S)-3-Hydroxybutanoyl-CoA <=> (R)-3-Hydroxybutanoyl-CoA (R03276, EC 5.1.2.3). Catalysed by 3-hydroxyacyl-CoA dehydrogenase / enoyl-CoA hydratase / 3-hydroxybutyryl-CoA epimerase: fadJ; 3-hydroxyacyl-CoA dehydrogenase / enoyl-CoA hydratase / 3-hydroxybutyryl-CoA epimerase / enoyl-CoA isomerase: fadB.
* cis,cis-3,6-Dodecadienoyl-CoA <=> trans,cis-Lauro-2,6-dienoyl-CoA (R04756, EC 5.3.3.8). Catalysed by 3-hydroxyacyl-CoA dehydrogenase / enoyl-CoA hydratase / 3-hydroxybutyryl-CoA epimerase / enoyl-CoA isomerase: fadB.
* Primary alcohol <=> Aldehyde. Primary alcohol + NAD+ <=> Aldehyde + NADH + H+ (R00623, EC 1.1.1.1). Catalysed by S-(hydroxymethyl)glutathione dehydrogenase / alcohol dehydrogenase: I876_15030.
* Aldehyde <=> Fatty acid. Aldehyde + NAD+ + H2O <=> Fatty acid + NADH + H+ (R00631, EC 1.2.1.3). Catalysed by aldehyde dehydrogenase (NAD+): I876_02825.

[Modules complete in this genome]
* beta-Oxidation, acyl-CoA synthesis (M00086)
* beta-Oxidation (M00087)
